One subsystem of 28131.7 (emmamglass/PATHGENN), a genome-scale metabolic model of Prevotella intermedia: 3 reactions and 3 genes.
The model file names no subsystems; reactions are grouped by the subsystem or pathway that their identifiers have in BiGG, VMH, KEGG or MetaCyc, so a group may be only a fragment of its pathway.
The model names genes by KEGG entries, such as pit:PIN17_A1189. These are probably homologs, not this organism's own genes.

reaction | equation | compartment | EC | gene rule | PMID
NAD-dependent threonine 4-phosphate dehydrogenase | 4-(Phosphonooxy)-threonine + NAD <-> 2-Amino-3-oxo-4-phosphonooxybutyrate + NADH + H+ | cytosol | 1.1.1.262 | pit:PIN17_A1189 or rhj:HZY79_12550 | -
rxn05116 | H+ + 2-Amino-3-oxo-4-phosphonooxybutyrate -> 3-Amino-2-oxopropyl phosphate + CO2 | cytosol | - | pit:PIN17_A1189 or rhj:HZY79_12550 | -
O-Phospho-4-hydroxy-L-threonine:2-oxoglutarate aminotransferase | 4-(Phosphonooxy)-threonine + 2-Oxoglutarate <-> 2-Oxo-3-hydroxy-4-phosphobutanoate + L-Glutamate | cytosol | 2.6.1.52 | pit:PIN17_A1252 | -

Subsystem: Vitamin B6 metabolism